Glutamate metabolism in an organism or community that the file does not name
Subsystem of P_distasonis (behzadk/ParaGEM), a genome-scale metabolic model of an organism or community that the file does not name. It holds 7 reactions and 10 genes.
The model file names no subsystems; reactions are grouped by the subsystem or pathway that their identifiers have in BiGG, VMH, KEGG or MetaCyc, so a group may be only a fragment of its pathway.

1. Glutaminase (GLUNpp), EC 6.3.5.5
   L-Glutamine + H2O => L-Glutamate + Ammonium  (periplasm)
   Genes: ABR43454_1

2. Glutamine synthetase (GLNS), EC 6.3.1.2
   ATP + L-Glutamate + Ammonium => ADP + L-Glutamine + H+ + Phosphate  (cytosol)
   Genes: ABR45458_1 or ABR45603_1

3. Glutaminase (GLUN), EC 6.3.5.5
   L-Glutamine + H2O => L-Glutamate + Ammonium  (cytosol)
   Genes: ABR42590_1 or ABR42937_1

4. Glutamate Decarboxylase (GLUDC), EC 4.1.1.15
   L-Glutamate + H+ => 4-Aminobutanoate + CO2  (cytosol)
   Genes: ABR42591_1

5. Glutamate dehydrogenase  NAD (GLUDxi), EC 1.4.1.4
   L-Glutamate + H2O + NAD+ => 2-Oxoglutarate + H+ + NADH + Ammonium  (cytosol)
   Genes: ABR45488_1

6. Glutamate dehydrogenase (NADP) (GLUDy), EC 1.4.1.4
   L-Glutamate + H2O + NADP+ <=> 2-Oxoglutarate + H+ + NADPH + Ammonium  (cytosol)
   Genes: ABR45488_1 or ABR45493_1

7. Glutamate synthase (NADPH) (GLUSy), EC 1.4.1.13
   2-Oxoglutarate + L-Glutamine + H+ + NADPH => 2 L-Glutamate + NADP+  (cytosol)
   Genes: ABR42110_1 and ABR42111_1

Genes: ABR45458_1, ABR45603_1, ABR42591_1, ABR45488_1, ABR45493_1, ABR42590_1, ABR42937_1, ABR43454_1, ABR42110_1, ABR42111_1